One subsystem of KBase model GCF_000023205.1, a genome-scale metabolic model of Micrococcus luteus NCTC 2665: 10 reactions.
The model file names no subsystems; reactions are grouped by the subsystem or pathway that their identifiers have in BiGG, VMH, KEGG or MetaCyc, so a group may be only a fragment of its pathway.

- ATP + heptosyl-heptosyl-kdo2-lipidA → ADP + 4 H+ + phospho-heptosyl-heptosyl-kdo2-lipidA in the cytosol. LPS heptose kinase I (LPS core synthesis), no gene assigned.
- ADP-L-glycero-D-manno-heptose + phospho-heptosyl-heptosyl-kdo2-lipidA → ADP + heptosyl-phospho-heptosyl-heptosyl-kdo2-lipidA in the cytosol. heptosyltransferase III (LPS core synthesis), no gene assigned.
- ATP + heptosyl-phospho-heptosyl-heptosyl-kdo2-lipidA → ADP + H+ + phospho-heptosyl-phospho-heptosyl-heptosyl-kdo2-lipidA in the cytosol. LPS heptose kinase II (LPS core synthesis), no gene assigned.
- CMP-KDO + phospho-heptosyl-phospho-heptosyl-heptosyl-kdo2-lipidA → CMP + H+ + kdo-phospho-heptosyl-phospho-heptosyl-heptosyl-kdo2-lipidA in the cytosol. 3-deoxy-D-manno-octulosonic acid transferase III (LPS core biosynthesis), no gene assigned.
- 4 H+ + dTDP-rhamnose + kdo-phospho-heptosyl-phospho-heptosyl-heptosyl-kdo2-lipidA → dTDP + inner core oligosaccharide lipid A in the cytosol. rhamnosyltransferase I (LPS core biosynthesis), no gene assigned.
- UDP-glucose + inner core oligosaccharide lipid A → UDP + 4 H+ + glucosyl-inner core oligosaccharide lipid A in the cytosol. glucosyltransferase I (LPS core synthesis), no gene assigned.
- UDP-glucose + glucosyl-inner core oligosaccharide lipid A → UDP + galactosyl-glucosyl-inner core oligosaccharide lipid A in the cytosol. galactosyltransferase I (LPS core synthesis), no gene assigned.
- UDP-glucose + galactosyl-glucosyl-inner core oligosaccharide lipid A → UDP + glucosyl-galactosyl-glucosyl-inner core oligosaccharide lipid A in the cytosol. glucosyltransferase II (LPS core synthesis), no gene assigned.
- UDP-glucose + glucosyl-galactosyl-glucosyl-inner core oligosaccharide lipid A → UDP + glucosyl-glucosyl-galactosyl-glucosyl-inner core oligosaccharide lipid A in the cytosol. glucosyltransferase III (LPS core synthesis), no gene assigned.
- ADP-L-glycero-D-manno-heptose + glucosyl-glucosyl-galactosyl-glucosyl-inner core oligosaccharide lipid A → ADP + core oligosaccharide lipid A in the cytosol. heptosyltransferase IV (LPS core synthesis), no gene assigned.

Subsystem: Lipopolysaccharide Biosynthesis / Recycling